Pathway: Pyruvate metabolism - Agrococcus sp. SL85
KEGG pathway agrs00620
Organism: Agrococcus sp. SL85 (Prokaryotes > Bacteria > Actinomycetota > Agrococcus)
Derived from the reference map by orthology, which does not show that the pathway is active here.
Only part of this genome's gene assignments is listed here.
Class: Metabolism > Carbohydrate metabolism

Pyruvate oxidation, pyruvate => acetyl-CoA (module M00307, complete in this genome):
(1) Pyruvate + Thiamin diphosphate => 2-(alpha-Hydroxyethyl)thiamine diphosphate. Pyruvate + Thiamin diphosphate <=> 2-(alpha-Hydroxyethyl)thiamine diphosphate + CO2 (R00014, EC 1.2.4.1). Catalysed by pyruvate dehydrogenase E1 component: aceE (OVA14_10465).
(2) 2-(alpha-Hydroxyethyl)thiamine diphosphate + Enzyme N6-(lipoyl)lysine <=> [Dihydrolipoyllysine-residue acetyltransferase] S-acetyldihydrolipoyllysine + Thiamin diphosphate (R03270, EC 1.2.4.1). Catalysed by pyruvate dehydrogenase E1 component: aceE.
(3) [Dihydrolipoyllysine-residue acetyltransferase] S-acetyldihydrolipoyllysine <=> Acetyl-CoA + Enzyme N6-(dihydrolipoyl)lysine. Acetyl-CoA + Enzyme N6-(dihydrolipoyl)lysine <=> CoA + [Dihydrolipoyllysine-residue acetyltransferase] S-acetyldihydrolipoyllysine (R02569, EC 2.3.1.12). Catalysed by pyruvate dehydrogenase E2 component (dihydrolipoyllysine-residue acetyltransferase): sucB (OVA14_10655).
Alternative to steps 1-3: Pyruvate => Acetyl-CoA. Pyruvate + CoA + NAD+ <=> Acetyl-CoA + CO2 + NADH + H+ (R00209, EC 1.2.1.104). Catalysed by pyruvate dehydrogenase E1 component: aceE; dihydrolipoyl dehydrogenase: lpdA (OVA14_10660); pyruvate dehydrogenase E2 component (dihydrolipoyllysine-residue acetyltransferase): sucB.
(4) Enzyme N6-(dihydrolipoyl)lysine <=> Enzyme N6-(lipoyl)lysine. Enzyme N6-(dihydrolipoyl)lysine + NAD+ <=> Enzyme N6-(lipoyl)lysine + NADH + H+ (R07618, EC 1.8.1.4). Catalysed by dihydrolipoyl dehydrogenase: lpdA.

Further reactions:
Phosphoenolpyruvate => Pyruvate. ATP + Pyruvate <=> ADP + Phosphoenolpyruvate (R00200, EC 2.7.1.40). Catalysed by pyruvate kinase: pyk (OVA14_11230).
Acetate <=> Acetyl adenylate. ATP + Acetate <=> Diphosphate + Acetyl adenylate (R00316, EC 6.2.1.1). Catalysed by acetyl-CoA synthetase: acs (OVA14_06950).
Acetyl adenylate <=> Acetyl-CoA. Acetyl adenylate + CoA <=> AMP + Acetyl-CoA (R00236, EC 6.2.1.1). Catalysed by acetyl-CoA synthetase: acs.
Phosphoenolpyruvate => Pyruvate. Nucleoside triphosphate + Pyruvate <=> NDP + Phosphoenolpyruvate (R02320, EC 2.7.1.40). Catalysed by pyruvate kinase: pyk.

Modules complete in this genome:
Pyruvate oxidation, pyruvate => acetyl-CoA (M00307)
